One subsystem of Generated by homology with MetaCyc database (JunGeng/Microbiota-D3), a genome-scale metabolic model of Blautia obeum ATCC 29174: 3 reactions and 3 genes.

reaction | equation | compartment | EC | gene rule | PMID
inosine monophosphate cyclohydrolase;IMP cyclohydrolase | IMP + H2O <-> 5-formamido-1-(5-phospho-D-ribosyl)-imidazole-4-carboxamide | system | 3.5.4.10 | NQ503_RS11675 [WP_005427280.1] | -
phosphoribosylaminoimidazole-succinocarboxamide synthase;phosphoribosylamidoimidazole-succinocarboxamide synthetase | ATP + L-aspartate + 5-amino-1-(5-phospho-D-ribosyl)imidazole-4-carboxylate -> ADP + 5'-phosphoribosyl-4-(N-succinocarboxamide)-5-aminoimidazole + H+ + phosphate | system | 6.3.2.6 | NQ503_RS11125 [WP_022388390.1] | -
adenylosuccinate lyase;SAICAR lyase;5'-phosphoribosyl-4-(N-succinocarboxamide)-5-aminoimidazole lyase | 5'-phosphoribosyl-4-(N-succinocarboxamide)-5-aminoimidazole <-> 5-amino-1-(5-phospho-D-ribosyl)imidazole-4-carboxamide + fumarate | system | 4.3.2.2 | purB [WP_005428696.1] | -

Genes: NQ503_RS11675, purB, NQ503_RS11125

Subsystem: inosine-5'-phosphate biosynthesis III